lane121s003976_shovill (franciscozorrilla/soil_auxo): Oxidative Phosphorylation
Organism: an organism or community that the file does not name
10 reactions and 14 genes.
The model file names no subsystems; reactions are grouped by the subsystem or pathway that their identifiers have in BiGG, VMH, KEGG or MetaCyc, so a group may be only a fragment of its pathway.

1. Cytochrome oxidase bo3 (ubiquinol-8: 4 protons) (periplasm)
   4 H+ [cytosol] + 0.5 O2 [cytosol] + Ubiquinol-8 [cytosol] => H2O [cytosol] + 4 H+ [periplasm] + Ubiquinone-8 [cytosol]
   Genes: (contig00036_11 and contig00036_9) or (contig00036_11 and contig00036_8 and contig00036_9)

2. NADPH Quinone Reductase (Ubiquinone-8)
   H+ + NADPH + Ubiquinone-8 => NADP+ + Ubiquinol-8  (cytosol)
   Genes: contig00020_18

3. NADPH Quinone Reductase (2-Demethylmenaquinone-8)
   2-Demethylmenaquinone 8 + H+ + NADPH => 2-Demethylmenaquinol 8 + NADP+  (cytosol)
   Genes: contig00020_18

4. Nitrite Reductase (NADH), EC 1.7.1.15, 1.7.1.4
   5 H+ + 3 NADH + Nitrite => 2 H2O + 3 NAD+ + Ammonium  (cytosol)
   Genes: contig00027_39 and contig00027_40

5. Pyruvate oxidase
   H2O + Pyruvate + Ubiquinone-8 => Acetate + CO2 + Ubiquinol-8  (cytosol)
   Genes: contig00001_388

6. Polyphosphate kinase
   ATP + Phosphate => ADP + Diphosphate  (cytosol)
   Genes: contig00051_8

7. Polyphosphate kinase
   ATP + Diphosphate => ADP + Inorganic triphosphate  (cytosol)
   Genes: contig00051_8

8. Thioredoxin reductase (NADPH), EC 1.6.4.5, 1.8.1.9
   H+ + NADPH + Oxidized thioredoxin => NADP+ + Reduced thioredoxin  (cytosol)
   Genes: contig00001_322 or contig00002_147 or contig00002_155 or contig00034_42 or contig00036_30 or contig00062_8 or (contig00002_147 and contig00034_42)

9. NADPH Quinone Reductase (Menaquinone-8)
   H+ + Menaquinone 8 + NADPH => Menaquinol 8 + NADP+  (cytosol)
   Genes: contig00020_18

10. Quinol monooxygenase (menaquinol 8)
   Menaquinol 8 + 2 O2 => 2 H+ + Menaquinone 8 + 2 Superoxide anion  (cytosol)

Genes: contig00036_11, contig00036_9, contig00036_8, contig00020_18, contig00027_39, contig00027_40, contig00001_388, contig00051_8, contig00001_322, contig00002_147, contig00002_155, contig00034_42, contig00036_30, contig00062_8